Selenocompound metabolism in Intestinimonas massiliensis (metagenomic species pangenome msp_1012)
Subsystem of Gut microbiome atlas model msp_1012, a genome-scale metabolic model of Intestinimonas massiliensis (metagenomic species pangenome msp_1012). It holds 3 reactions.
The model file names no subsystems; reactions are grouped by the subsystem or pathway that their identifiers have in BiGG, VMH, KEGG or MetaCyc, so a group may be only a fragment of its pathway.

1. ATP:selenide, water phosphotransferase, EC 2.7.9.3
   H2O + ATP + Selenide <-> Phosphate + AMP + 2 H+ + Selenophosphate  (cytosol)

2. Selenomethionine methanethiol-lyase (deaminating), EC 4.4.1.11
   H2O + Selenomethionine <-> NH3 + 2-Oxobutyrate + Methaneselenol  (cytosol)

3. Selenocystathionine L-homocysteine-lyase (deaminating), EC 4.4.1.8
   H2O + Selenocystathionine -> NH3 + Pyruvate + Selenohomocysteine  (cytosol)